Cysteine and methionine metabolism in Lacticaseibacillus rhamnosus
Subsystem of Lactobacillus rhamnosus strain BPL5 (Tjmoutinho/Lactobacillus), a genome-scale metabolic model of Lacticaseibacillus rhamnosus. It holds 9 reactions and 12 genes.
The model file names no subsystems; reactions are grouped by the subsystem or pathway that their identifiers have in BiGG, VMH, KEGG or MetaCyc, so a group may be only a fragment of its pathway.

reaction | equation | compartment | EC | gene rule | PMID
rxn01021_c: Methylthioadenosine methylthioribohydrolase | H2O + 5-Methylthioadenosine <=> Adenine + 5-Methylthio-D-ribose | cytosol | 3.2.2.16, 3.2.2.9 | 47715_._130_._peg_._874 and 47715_._130_._peg_._874 | -
rxn00143_c: S-Adenosyl-L-homocysteine homocysteinylribohydrolase | H2O + S-Adenosyl-homocysteine <=> Adenine + S-Ribosylhomocysteine | cytosol | 3.2.2.9 | 47715_._130_._peg_._874 and 47715_._130_._peg_._874 | -
rxn03052_c: 5-Methyltetrahydropteroyltri-L-glutamate:L-homocysteine S-methyltransferase | Homocysteine + 5-Methyltetrahydropteroyltri-L-glutamate <=> L-Methionine + Tetrahydropteroyltri-L-glutamate | cytosol | 2.1.1.14 | 47715_._130_._peg_._1665 | -
rxn00126_c: ATP:L-methionine S-adenosyltransferase | H2O + ATP + L-Methionine => Phosphate + PPi + S-Adenosyl-L-methionine + H+ | cytosol | 2.5.1.6 | 47715_._130_._peg_._1372 | -
rxn05108_c: 2-keto-4-methylthiobutyrate transamination | L-Glutamate + 4-methylthio 2-oxobutyrate <=> 2-Oxoglutarate + L-Methionine | cytosol | 2.6.1.5, 2.6.1.57 | 47715_._130_._peg_._2281 | -
rxn02228_c: 3-Mercaptolactate:NAD+ oxidoreductase | NAD + 3-Mercaptolactate <=> NADH + H+ + Mercaptopyruvate | cytosol | 1.1.1.27 | 47715_._130_._peg_._1655 or 47715_._130_._peg_._2591 or 47715_._130_._peg_._2662 or 47715_._130_._peg_._851 | -
rxn01304_c: Succinyl-CoA:L-homoserine O-succinyltransferase | Succinyl-CoA + L-Homoserine => CoA + O-Succinyl-L-homoserine | cytosol | 2.3.1.46 | 47715_._130_._peg_._1691 | -
rxn00649_c: O3-acetyl-L-serine:hydrogen-sulfide 2-amino-2-carboxyethyltransferase | H2S + O-Acetyl-L-serine => Acetate + L-Cysteine | cytosol | 2.5.1.47, 2.5.1.65 | 47715_._130_._peg_._1690 | -
rxn00566_c: L-Cysteine hydrogen-sulfide-lyase (deaminating; pyruvate-forming) | H2O + L-Cysteine => NH3 + Pyruvate + H+ + H2S | cytosol | 4.1.99.1, 4.4.1.1, 4.4.1.28 | 47715_._130_._peg_._1687 or 47715_._130_._peg_._1354 | -